B_wexlerae (DriesClose/Validation-PaRMMoSaHN): brassinolide biosynthesis II
Organism: an organism or community that the file does not name
4 reactions and 2 genes.

1. 3beta-hydroxycholanate 3-dehydrogenase (NAD+) forming isoLCA, EC 1.1.1.391
   NAD + Isolithocholate <-> H+ + NADH + 3-Oxo-5beta-cholanate  (cytosol)
   Genes: KMAKEL_15475 or KMAKEL_20910

2. 3beta-hydroxycholanate 3-dehydrogenase (NADP+) forming isoLCA, EC 1.1.1.357
   NADP + Isolithocholate <-> H+ + NADPH + 3-Oxo-5beta-cholanate  (cytosol)
   Genes: KMAKEL_15475 or KMAKEL_20910

3. 3beta-hydroxycholanate 3-dehydrogenase (NAD+) forming isoDCA, EC 1.1.1.391
   NAD + 3beta,12alpha-dihydroxy-5beta-cholan-24-oate <-> H+ + NADH + (5beta,12alpha)-12-hydroxy-3-oxocholan-24-oate  (cytosol)
   Genes: KMAKEL_15475 or KMAKEL_20910

4. 3beta-hydroxycholanate 3-dehydrogenase (NADP+) forming isoDCA, EC 1.1.1.357
   NADP + 3beta,12alpha-dihydroxy-5beta-cholan-24-oate <-> H+ + NADPH + (5beta,12alpha)-12-hydroxy-3-oxocholan-24-oate  (cytosol)
   Genes: KMAKEL_15475 or KMAKEL_20910

Genes: KMAKEL_15475, KMAKEL_20910